Model Exported from COBRA Toolbox (emilpaulitz/PCM): MetaCyc:guanosine ribonucleotides de novo biosynthesis
Organism: an organism or community that the file does not name
4 reactions and 13 genes.

1. ATP:GDP phosphotransferase, EC 2.7.4.6
   Adenosine 5-triphosphate + Guanosine diphosphate → Adenosine 5-diphosphate + Guanosine triphosphate  (chloroplast)
   Genes: CFC21_009544 or CFC21_064686 or CFC21_076454 or lcl_CM022212.1_prot_KAF6992562.1_5834 or lcl_CM022224.1_prot_KAF7064036.1_1198

2. ATP:GMP phosphotransferase, EC 2.7.4.8
   Adenosine 5-triphosphate + GMP ⇌ Adenosine 5-diphosphate + Guanosine diphosphate + 2 H+, proton  (chloroplast)
   Note: Imported from aragem model, gpr from Uniprot

3. IMP:NAD+ oxidoreductase, EC 1.1.1.205
   H2O, water + Nicotinamide adenine dinucleotide + H+, proton + Inosine 5-Monophosphate ⇌ Nicotinamide adenine dinucleotide - reduced + Xanthosine 5'-phosphate  (chloroplast)
   Note: Evidence and GPR from Uniprot or BRENDA

4. xanthosine-5'-phosphate:L-glutamine amido-ligase (AMP-forming), EC 6.3.5.2
   H2O, water + Adenosine 5-triphosphate + Glutamine + Xanthosine 5'-phosphate → Diphosphate, Pyrophosphate + Adenosine 5-monophosphate + Glutamate + 2 H+, proton + GMP  (chloroplast)
   Genes: lcl_CM022223.1_prot_KAF7058228.1_1949 or lcl_CM022223.1_prot_KAF7058229.1_1948 or lcl_CM022224.1_prot_KAF7064843.1_2026 or lcl_CM022224.1_prot_KAF7064844.1_2025 or lcl_CM022224.1_prot_KAF7064845.1_2024 or lcl_CM022225.1_prot_KAF7071817.1_2156 or lcl_CM022225.1_prot_KAF7071818.1_2155 or lcl_CM022225.1_prot_KAF7071819.1_2154
   Note: Evidence and GPR from Uniprot or BRENDA

Genes: CFC21_009544, CFC21_064686, CFC21_076454, lcl_CM022212.1_prot_KAF6992562.1_5834, lcl_CM022224.1_prot_KAF7064036.1_1198, lcl_CM022223.1_prot_KAF7058228.1_1949, lcl_CM022223.1_prot_KAF7058229.1_1948, lcl_CM022224.1_prot_KAF7064843.1_2026, lcl_CM022224.1_prot_KAF7064844.1_2025, lcl_CM022224.1_prot_KAF7064845.1_2024, lcl_CM022225.1_prot_KAF7071817.1_2156, lcl_CM022225.1_prot_KAF7071818.1_2155, lcl_CM022225.1_prot_KAF7071819.1_2154